One subsystem of Prokaryote_Universal (emmamglass/reconstructor), a genome-scale metabolic model of an organism or community that the file does not name: 3 reactions.
The model file names no subsystems; reactions are grouped by the subsystem or pathway that their identifiers have in BiGG, VMH, KEGG or MetaCyc, so a group may be only a fragment of its pathway.

1. rxn41776_c, EC 2.7.1.219
   ATP + (2S,3R)-2,3,4-trihydroxybutanoate <=> ADP + H+ + (2S,3R)-2,3-dihydroxy-4-(phosphonatooxy)butanoate  (cytosol)

2. rxn41472_c
   NAD + (2S,3R)-2,3-dihydroxy-4-(phosphonatooxy)butanoate <=> NADH + H+ + (2S)-2-hydroxy-3-oxo-4-(phosphonatooxy)butanoate  (cytosol)

3. rxn43321_c
   H+ + (2S)-2-hydroxy-3-oxo-4-(phosphonatooxy)butanoate => CO2 + Glycerone-phosphate  (cytosol)

Subsystem: D-threonate degradation